A KEGG organism pathway
Organism: Rhodopseudomonas sp. P2A-2r (Prokaryotes > Bacteria > Alphaproteobacteria > Rhodopseudomonas)
Genes are placed on KEGG's reference pathway by orthology. The organism may not use every step.
Only part of this genome's gene assignments is listed here.

[Reaction sequence 1 (genes listed for only part of it)]
1. GTP => Formamidopyrimidine nucleoside triphosphate. GTP + H2O <=> Formamidopyrimidine nucleoside triphosphate (R00428, EC 3.5.4.16). Catalysed by GTP cyclohydrolase IA: folE (ONR75_13565).
2. Formamidopyrimidine nucleoside triphosphate => 2,5-Diaminopyrimidine nucleoside triphosphate. Formamidopyrimidine nucleoside triphosphate + H2O <=> 2,5-Diaminopyrimidine nucleoside triphosphate + Formate (R05046, EC 3.5.4.16). Catalysed by GTP cyclohydrolase IA: folE.
3. 2,5-Diaminopyrimidine nucleoside triphosphate <=> 2,5-Diamino-6-(5'-triphosphoryl-3',4'-trihydroxy-2'-oxopentyl)-amino-4-oxopyrimidine (R05048, EC 3.5.4.16). Catalysed by GTP cyclohydrolase IA: folE.
4. 2,5-Diamino-6-(5'-triphosphoryl-3',4'-trihydroxy-2'-oxopentyl)-amino-4-oxopyrimidine => 7,8-Dihydroneopterin 3'-triphosphate. 7,8-Dihydroneopterin 3'-triphosphate + H2O <=> 2,5-Diamino-6-(5'-triphosphoryl-3',4'-trihydroxy-2'-oxopentyl)-amino-4-oxopyrimidine (R04639, EC 3.5.4.16). Catalysed by GTP cyclohydrolase IA: folE.
5. 7,8-Dihydroneopterin 3'-triphosphate => Dihydroneopterin phosphate. Reaction R04638.
6. Dihydroneopterin phosphate => 7,8-Dihydroneopterin. Reaction R04621.
- Alternative to steps 5-6: 7,8-Dihydroneopterin 3'-triphosphate => 7,8-Dihydroneopterin. 7,8-Dihydroneopterin 3'-triphosphate + 3 H2O <=> 7,8-Dihydroneopterin + 3 Orthophosphate (R04620, EC 3.1.3.1). Catalysed by alkaline phosphatase: ONR75_02055; alkaline phosphatase D: ONR75_01985, ONR75_30215.
7. 7,8-Dihydroneopterin => 6-(Hydroxymethyl)-7,8-dihydropterin. 7,8-Dihydroneopterin <=> Glycolaldehyde + 6-(Hydroxymethyl)-7,8-dihydropterin (R03504, EC 4.1.2.25). Catalysed by 7,8-dihydroneopterin aldolase/epimerase/oxygenase: folB (ONR75_22590).
8. 6-(Hydroxymethyl)-7,8-dihydropterin => 6-Hydroxymethyl-7,8-dihydropterin diphosphate. ATP + 6-(Hydroxymethyl)-7,8-dihydropterin <=> AMP + 6-Hydroxymethyl-7,8-dihydropterin diphosphate (R03503, EC 2.7.6.3). Catalysed by 2-amino-4-hydroxy-6-hydroxymethyldihydropteridine diphosphokinase: folK (ONR75_22595).
9. From the product of step 7: 6-(Hydroxymethyl)-7,8-dihydropterin => Dihydropteroate. 6-(Hydroxymethyl)-7,8-dihydropterin + 4-Aminobenzoate <=> Dihydropteroate + H2O (R03066, EC 2.5.1.15). Catalysed by dihydropteroate synthase: folP (ONR75_22585).
10. From the product of step 8: 6-Hydroxymethyl-7,8-dihydropterin diphosphate => Dihydropteroate. 6-Hydroxymethyl-7,8-dihydropterin diphosphate + 4-Aminobenzoate <=> Diphosphate + Dihydropteroate (R03067, EC 2.5.1.15). Catalysed by dihydropteroate synthase: folP.
11. Dihydropteroate => Dihydrofolate. ATP + Dihydropteroate + L-Glutamate <=> ADP + Orthophosphate + Dihydrofolate (R02237, EC 6.3.2.12, 6.3.2.17). Catalysed by dihydrofolate synthase / folylpolyglutamate synthase: ONR75_00765, ONR75_30685.
12. Dihydrofolate <=> Tetrahydrofolate. Tetrahydrofolate + NAD+ <=> Dihydrofolate + NADH + H+ (R00936, EC 1.5.1.3). Catalysed by dihydrofolate reductase: ONR75_24430. Alternatively: Tetrahydrofolate + NADP+ <=> Dihydrofolate + NADPH + H+ (R00939, EC 1.5.1.3). Catalysed by dihydrofolate reductase: ONR75_24430.

[Reaction sequence 2]
1. GTP => Formamidopyrimidine nucleoside triphosphate. Reaction R00428 (folE), as in step 1 of reaction sequence 1.
2. Formamidopyrimidine nucleoside triphosphate => 2,5-Diaminopyrimidine nucleoside triphosphate. Reaction R05046 (folE), as in step 2 of reaction sequence 1.
3. 2,5-Diaminopyrimidine nucleoside triphosphate => 2,5-Diamino-6-(5'-triphosphoryl-3',4'-trihydroxy-2'-oxopentyl)-amino-4-oxopyrimidine. Reaction R05048 (folE), as in step 3 of reaction sequence 1.
4. 2,5-Diamino-6-(5'-triphosphoryl-3',4'-trihydroxy-2'-oxopentyl)-amino-4-oxopyrimidine => 7,8-Dihydroneopterin 3'-triphosphate. Reaction R04639 (folE), as in step 4 of reaction sequence 1.
5. 7,8-Dihydroneopterin 3'-triphosphate => 6-Carboxy-5,6,7,8-tetrahydropterin. 7,8-Dihydroneopterin 3'-triphosphate + H2O <=> 6-Carboxy-5,6,7,8-tetrahydropterin + Acetaldehyde + Triphosphate (R09959, EC 4.1.2.50). Catalysed by 6-pyruvoyltetrahydropterin/6-carboxytetrahydropterin synthase: ONR75_29470.
6. 6-Carboxy-5,6,7,8-tetrahydropterin => 7-Carboxy-7-carbaguanine. 6-Carboxy-5,6,7,8-tetrahydropterin <=> 7-Carboxy-7-carbaguanine + Ammonia (R10002, EC 4.3.99.3). Catalysed by 7-carboxy-7-deazaguanine synthase: queE (ONR75_29465).
7. 7-Carboxy-7-carbaguanine => 7-Cyano-7-carbaguanine. 2 ATP + Ammonia + 7-Carboxy-7-carbaguanine <=> 2 AMP + 2 Diphosphate + 7-Cyano-7-carbaguanine (R09978, EC 6.3.4.20). Catalysed by 7-cyano-7-deazaguanine synthase: queC (ONR75_17575).
8. 7-Cyano-7-carbaguanine => 7-Aminomethyl-7-carbaguanine. 7-Aminomethyl-7-carbaguanine + 2 NADP+ <=> 7-Cyano-7-carbaguanine + 2 NADPH + 2 H+ (R07605, EC 1.7.1.13). Catalysed by 7-cyano-7-deazaguanine reductase: queF (ONR75_19475).

[Reaction sequence 3]
1. GTP => (8S)-3',8-Cyclo-7,8-dihydroguanosine 5'-triphosphate. GTP + S-Adenosyl-L-methionine + Reduced acceptor <=> (8S)-3',8-Cyclo-7,8-dihydroguanosine 5'-triphosphate + 5'-Deoxyadenosine + L-Methionine + Acceptor (R09394, EC 4.1.99.22). Catalysed by GTP 3',8-cyclase: moaA (ONR75_21255).
2. (8S)-3',8-Cyclo-7,8-dihydroguanosine 5'-triphosphate => Precursor Z. (8S)-3',8-Cyclo-7,8-dihydroguanosine 5'-triphosphate + H2O <=> Precursor Z + Diphosphate (R11372, EC 4.6.1.17). Catalysed by cyclic pyranopterin monophosphate synthase: moaC (ONR75_19555).
3. Precursor Z => Molybdopterin. Precursor Z + 2 Thiocarboxy-[sulfur-carrier protein] <=> Molybdopterin + 2 Sulfur-carrier protein (R09395, EC 2.8.1.12). Catalysed by molybdopterin synthase catalytic subunit: ONR75_26165.
4. Molybdopterin => Adenylated molybdopterin. ATP + Molybdopterin <=> Diphosphate + Adenylated molybdopterin (R09726, EC 2.7.7.75). Catalysed by molybdopterin adenylyltransferase: moaB (ONR75_29280).
5. Adenylated molybdopterin => Molybdoenzyme molybdenum cofactor. Adenylated molybdopterin + Molybdate <=> Molybdoenzyme molybdenum cofactor + AMP + H2O (R09735, EC 2.10.1.1). Catalysed by molybdopterin molybdotransferase: ONR75_11435.

[Further reactions]
- GTP => 2,5-Diamino-6-(5-phospho-D-ribosylamino)pyrimidin-4(3H)-one. GTP + 4 H2O <=> Formate + 2,5-Diamino-6-(5-phospho-D-ribosylamino)pyrimidin-4(3H)-one + 2 Orthophosphate (R00425, EC 3.5.4.25). Catalysed by 3,4-dihydroxy 2-butanone 4-phosphate synthase / GTP cyclohydrolase II: ribB (ONR75_08050).
- 7,8-Dihydroneopterin 3'-triphosphate => 6-Pyruvoyltetrahydropterin. 7,8-Dihydroneopterin 3'-triphosphate <=> 6-Pyruvoyltetrahydropterin + Triphosphate (R04286, EC 4.2.3.12). Catalysed by 6-pyruvoyltetrahydropterin/6-carboxytetrahydropterin synthase: ONR75_29470.
- 7,8-Dihydroneopterin => 7,8-Dihydroxanthopterin. 7,8-Dihydroneopterin + Oxygen <=> 7,8-Dihydroxanthopterin + Formate + Glycolaldehyde (R11037, EC 1.13.11.81). Catalysed by 7,8-dihydroneopterin aldolase/epimerase/oxygenase: folB.
- 7,8-Dihydroneopterin <=> 7,8-Dihydromonapterin (R11073, EC 5.1.99.8). Catalysed by 7,8-dihydroneopterin aldolase/epimerase/oxygenase: folB.
- Dihydrofolate <=> Folate. Dihydrofolate + NAD+ <=> Folate + NADH + H+ (R02235, EC 1.5.1.3). Catalysed by dihydrofolate reductase: ONR75_24430.
- Folate => Tetrahydrofolate. Tetrahydrofolate + 2 NAD+ <=> Folate + 2 NADH + 2 H+ (R00937, EC 1.5.1.3). Catalysed by dihydrofolate reductase: ONR75_24430.
- Tetrahydrofolate <=> THF-L-glutamate. ATP + Tetrahydrofolate + L-Glutamate <=> ADP + Orthophosphate + THF-L-glutamate (R00942, EC 6.3.2.17). Catalysed by dihydrofolate synthase / folylpolyglutamate synthase: ONR75_00765, ONR75_30685.
- Folate => Tetrahydrofolate. Tetrahydrofolate + 2 NADP+ <=> Folate + 2 NADPH + 2 H+ (R00940, EC 1.5.1.3). Catalysed by dihydrofolate reductase: ONR75_24430.
- Dihydrofolate <=> Folate. Dihydrofolate + NADP+ <=> Folate + NADPH + H+ (R02236, EC 1.5.1.3). Catalysed by dihydrofolate reductase: ONR75_24430.
- Tetrahydrobiopterin => 4a-Hydroxytetrahydrobiopterin. L-Phenylalanine + Tetrahydrobiopterin + Oxygen <=> L-Tyrosine + 4a-Hydroxytetrahydrobiopterin (R07211, EC 1.14.16.1). Catalysed by phenylalanine-4-hydroxylase: phhA (ONR75_13090).
- 4a-Hydroxytetrahydrobiopterin => Dihydrobiopterin. 4a-Hydroxytetrahydrobiopterin <=> Dihydrobiopterin + H2O (R04734, EC 4.2.1.96). Catalysed by 4a-hydroxytetrahydrobiopterin dehydratase: ONR75_02010.
- 7,8-Dihydrobiopterin => Tetrahydrobiopterin. Tetrahydrobiopterin + NADP+ <=> 7,8-Dihydrobiopterin + NADPH + H+ (R11765, EC 1.5.1.3). Catalysed by dihydrofolate reductase: ONR75_24430.
- Molybdoenzyme molybdenum cofactor => Guanylyl molybdenum cofactor. Molybdoenzyme molybdenum cofactor + GTP <=> Guanylyl molybdenum cofactor + Diphosphate (R11581, EC 2.7.7.77). Catalysed by molybdenum cofactor guanylyltransferase: mobA (ONR75_11420).
- THF-polyglutamate <=> THF-polyglutamate. ATP + THF-polyglutamate(n) + L-Glutamate <=> ADP + Orthophosphate + THF-polyglutamate(n+1) (R04241, EC 6.3.2.17). Catalysed by dihydrofolate synthase / folylpolyglutamate synthase: ONR75_00765, ONR75_30685.

This pathway is Folate biosynthesis - Rhodopseudomonas sp. P2A-2r.
KEGG pathway rhor00790
Class: Metabolism > Metabolism of cofactors and vitamins

[Modules complete in this genome]
- Tetrahydrofolate biosynthesis, GTP => THF (M00126)
- Molybdenum cofactor biosynthesis, GTP => molybdenum cofactor (M00880)
- PreQ1 biosynthesis, GTP => 7-Aminomethyl-7-deazaguanine (M00988)
